# Biosynthesis of nucleotide sugars - Kosakonia oryzae
KEGG pathway kor01250
Organism: Kosakonia oryzae (Prokaryotes > Bacteria > Enterobacteria > Kosakonia)
The steps and any description are KEGG's general ones. This genome's genes are matched to them by orthology.
Class: Pathway map

## UDP-MurNAc biosynthesis, Fru-6P => UDP-MurNAc (module M00995, complete in this genome)
1. D-Fructose 6-phosphate => D-Glucosamine 6-phosphate. L-Glutamine + D-Fructose 6-phosphate <=> L-Glutamate + D-Glucosamine 6-phosphate (R00768, EC 2.6.1.16). Catalysed by glutamine---fructose-6-phosphate transaminase (isomerizing): glmS (AWR26_24560).
2. D-Glucosamine 6-phosphate => alpha-D-Glucosamine 1-phosphate. alpha-D-Glucosamine 1-phosphate <=> D-Glucosamine 6-phosphate (R02060, EC 5.4.2.10). Catalysed by phosphoglucosamine mutase: glmM (AWR26_02695).
3. alpha-D-Glucosamine 1-phosphate => N-Acetyl-alpha-D-glucosamine 1-phosphate. Acetyl-CoA + alpha-D-Glucosamine 1-phosphate <=> CoA + N-Acetyl-alpha-D-glucosamine 1-phosphate (R05332, EC 2.3.1.157). Catalysed by bifunctional UDP-N-acetylglucosamine pyrophosphorylase / glucosamine-1-phosphate N-acetyltransferase: glmU (AWR26_24555).
4. N-Acetyl-alpha-D-glucosamine 1-phosphate => UDP-N-acetyl-alpha-D-glucosamine. UTP + N-Acetyl-alpha-D-glucosamine 1-phosphate <=> Diphosphate + UDP-N-acetyl-alpha-D-glucosamine (R00416, EC 2.7.7.23). Catalysed by bifunctional UDP-N-acetylglucosamine pyrophosphorylase / glucosamine-1-phosphate N-acetyltransferase: glmU.
5. UDP-N-acetyl-alpha-D-glucosamine => UDP-N-acetyl-3-(1-carboxyvinyl)-D-glucosamine. Phosphoenolpyruvate + UDP-N-acetyl-alpha-D-glucosamine <=> UDP-N-acetyl-3-(1-carboxyvinyl)-D-glucosamine + Orthophosphate (R00660, EC 2.5.1.7). Catalysed by UDP-N-acetylglucosamine 1-carboxyvinyltransferase: murA (AWR26_02630).
6. UDP-N-acetyl-3-(1-carboxyvinyl)-D-glucosamine => UDP-N-acetylmuramate. UDP-N-acetylmuramate + NAD+ <=> UDP-N-acetyl-3-(1-carboxyvinyl)-D-glucosamine + NADH + H+ (R03191, EC 1.3.1.98). Catalysed by UDP-N-acetylmuramate dehydrogenase: murB (AWR26_25465). Alternatively: UDP-N-acetylmuramate + NADP+ <=> UDP-N-acetyl-3-(1-carboxyvinyl)-D-glucosamine + NADPH + H+ (R03192, EC 1.3.1.98). Catalysed by UDP-N-acetylmuramate dehydrogenase: murB.

## ADP-LDmanHep biosynthesis, sedoheptulose-7P => ADP-LDmanHep (module M00064, complete in this genome)
1. Sedoheptulose 7-phosphate <=> D-glycero-beta-D-manno-Heptose 7-phosphate (R05645, EC 5.3.1.28). Catalysed by D-sedoheptulose 7-phosphate isomerase: lpcA (AWR26_20240).
2. D-glycero-beta-D-manno-Heptose 7-phosphate => D-glycero-beta-D-manno-Heptose 1,7-bisphosphate. ATP + D-glycero-beta-D-manno-Heptose 7-phosphate <=> ADP + D-glycero-beta-D-manno-Heptose 1,7-bisphosphate (R05646, EC 2.7.1.167). Catalysed by D-beta-D-heptose 7-phosphate kinase / D-beta-D-heptose 1-phosphate adenosyltransferase: hldE (AWR26_03200).
3. D-glycero-beta-D-manno-Heptose 1,7-bisphosphate => D-glycero-beta-D-manno-Heptose 1-phosphate. D-glycero-beta-D-manno-Heptose 1,7-bisphosphate + H2O <=> D-glycero-beta-D-manno-Heptose 1-phosphate + Orthophosphate (R05647, EC 3.1.3.82). Catalysed by D-glycero-D-manno-heptose 1,7-bisphosphate phosphatase: gmhB (AWR26_20520).
4. D-glycero-beta-D-manno-Heptose 1-phosphate => ADP-D-glycero-beta-D-manno-heptose. ATP + D-glycero-beta-D-manno-Heptose 1-phosphate <=> Diphosphate + ADP-D-glycero-beta-D-manno-heptose (R05644, EC 2.7.7.70). Catalysed by D-beta-D-heptose 7-phosphate kinase / D-beta-D-heptose 1-phosphate adenosyltransferase: hldE.
5. ADP-D-glycero-beta-D-manno-heptose <=> ADP-L-glycero-beta-D-manno-heptose (R05176, EC 5.1.3.20). Catalysed by ADP-L-glycero-D-manno-heptose 6-epimerase: rfaD (AWR26_00570).

## CMP-KDO biosynthesis, ribulose-5P => CMP-KDO (module M00063, complete in this genome)
1. D-Ribulose 5-phosphate => D-Arabinose 5-phosphate. D-Arabinose 5-phosphate <=> D-Ribulose 5-phosphate (R01530, EC 5.3.1.13). Catalysed by arabinose-5-phosphate isomerase: kdsD (AWR26_02590).
2. D-Arabinose 5-phosphate => 3-Deoxy-D-manno-octulosonate 8-phosphate. 3-Deoxy-D-manno-octulosonate 8-phosphate + Orthophosphate <=> Phosphoenolpyruvate + D-Arabinose 5-phosphate + H2O (R03254, EC 2.5.1.55). Catalysed by 2-dehydro-3-deoxyphosphooctonate aldolase (KDO 8-P synthase): kdsA (AWR26_11565).
3. 3-Deoxy-D-manno-octulosonate 8-phosphate => 3-Deoxy-D-manno-octulosonate. 3-Deoxy-D-manno-octulosonate 8-phosphate + H2O <=> 3-Deoxy-D-manno-octulosonate + Orthophosphate (R03350, EC 3.1.3.45). Catalysed by 3-deoxy-D-manno-octulosonate 8-phosphate phosphatase (KDO 8-P phosphatase): kdsC (AWR26_02585).
4. 3-Deoxy-D-manno-octulosonate => CMP-3-deoxy-D-manno-octulosonate. CTP + 3-Deoxy-D-manno-octulosonate <=> Diphosphate + CMP-3-deoxy-D-manno-octulosonate (R03351, EC 2.7.7.38). Catalysed by 3-deoxy-manno-octulosonate cytidylyltransferase (CMP-KDO synthetase): kdsB (AWR26_16395).

## Und-P-alpha-L-Ara4N biosynthesis, UDP-Glc => UDP-L-Ara4FN => Und-P-alpha-L-Ara4N (module M00761, complete in this genome)
1. UDP-glucose => UDP-glucuronate. UDP-glucose + H2O + 2 NAD+ <=> UDP-glucuronate + 2 NADH + 2 H+ (R00286, EC 1.1.1.22). Catalysed by UDPglucose 6-dehydrogenase: ugd (AWR26_09075).
2. UDP-glucuronate => UDP-L-Ara4O. UDP-glucuronate + NAD+ <=> UDP-L-Ara4O + CO2 + NADH + H+ (R07658, EC 1.1.1.305). Catalysed by UDP-4-amino-4-deoxy-L-arabinose formyltransferase / UDP-glucuronic acid dehydrogenase (UDP-4-keto-hexauronic acid decarboxylating): arnA (AWR26_01315).
3. UDP-L-Ara4O => UDP-L-Ara4N. UDP-L-Ara4O + L-Glutamate <=> UDP-L-Ara4N + 2-Oxoglutarate (R07659, EC 2.6.1.87). Catalysed by UDP-4-amino-4-deoxy-L-arabinose-oxoglutarate aminotransferase: arnB (AWR26_01305).
4. UDP-L-Ara4N => UDP-L-Ara4FN. 10-Formyltetrahydrofolate + UDP-L-Ara4N <=> Tetrahydrofolate + UDP-L-Ara4FN (R07660, EC 2.1.2.13). Catalysed by UDP-4-amino-4-deoxy-L-arabinose formyltransferase / UDP-glucuronic acid dehydrogenase (UDP-4-keto-hexauronic acid decarboxylating): arnA.
5. UDP-L-Ara4FN => Undecaprenyl phosphate alpha-L-Ara4FN. UDP-L-Ara4FN + di-trans,poly-cis-Undecaprenyl phosphate <=> Undecaprenyl phosphate alpha-L-Ara4FN + UDP (R07661, EC 2.4.2.53). Catalysed by undecaprenyl-phosphate 4-deoxy-4-formamido-L-arabinose transferase: arnC (AWR26_01310).
6. Undecaprenyl phosphate alpha-L-Ara4FN => Undecaprenyl phosphate alpha-L-Ara4N. Undecaprenyl phosphate alpha-L-Ara4FN + H2O <=> Undecaprenyl phosphate alpha-L-Ara4N + Formate (R07662, EC 3.5.1.-). Catalysed by undecaprenyl phosphate-alpha-L-ara4FN deformylase: AWR26_01320.

## dTDP-L-Rha biosynthesis, Glc-1P => dTDP-L-Rha (module M00793, complete in this genome)
1. D-Glucose 1-phosphate => dTDP-glucose. dTTP + D-Glucose 1-phosphate <=> Diphosphate + dTDP-glucose (R02328, EC 2.7.7.24). Catalysed by glucose-1-phosphate thymidylyltransferase: rfbA (AWR26_08970).
2. dTDP-glucose => dTDP-4-oxo-6-deoxy-D-glucose. dTDP-glucose <=> dTDP-4-oxo-6-deoxy-D-glucose + H2O (R06513, EC 4.2.1.46). Catalysed by dTDP-glucose 4,6-dehydratase: rfbB (AWR26_08960).
3. dTDP-4-oxo-6-deoxy-D-glucose <=> dTDP-4-dehydro-beta-L-rhamnose (R06514, EC 5.1.3.13). Catalysed by dTDP-4-dehydrorhamnose 3,5-epimerase: rfbC (AWR26_08975).
4. dTDP-4-dehydro-beta-L-rhamnose => dTDP-L-rhamnose. dTDP-L-rhamnose + NADP+ <=> dTDP-4-dehydro-beta-L-rhamnose + NADPH + H+ (R02777, EC 1.1.1.133). Catalysed by dTDP-4-dehydrorhamnose reductase: rfbD (AWR26_08965).

## dTDP-D-Fuc4NAc biosynthesis, Glc-1P => dTDP-D-Fuc4NAc (module M01025, complete in this genome)
1. D-Glucose 1-phosphate => dTDP-glucose. Reaction R02328 (rfbA), as in step 1 of module M00793.
2. dTDP-glucose => dTDP-4-oxo-6-deoxy-D-glucose. Reaction R06513 (rfbB), as in step 2 of module M00793.
3. dTDP-4-oxo-6-deoxy-D-glucose => dTDP-4-amino-4,6-dideoxy-D-galactose. dTDP-4-amino-4,6-dideoxy-D-galactose + 2-Oxoglutarate <=> dTDP-4-oxo-6-deoxy-D-glucose + L-Glutamate (R04438, EC 2.6.1.59). Catalysed by dTDP-4-amino-4,6-dideoxygalactose transaminase: rffA (AWR26_24230).
4. dTDP-4-amino-4,6-dideoxy-D-galactose => dTDP-4-acetamido-4,6-dideoxy-alpha-D-galactose. Acetyl-CoA + dTDP-4-amino-4,6-dideoxy-D-galactose <=> CoA + dTDP-4-acetamido-4,6-dideoxy-alpha-D-galactose (R10142, EC 2.3.1.210). Catalysed by dTDP-4-amino-4,6-dideoxy-D-galactose acyltransferase: rffC (AWR26_24235).

## UDP-Glc biosynthesis, Glc => UDP-Glc (module M00549, complete in this genome)
1. alpha-D-Glucose => alpha-D-Glucose 6-phosphate. ATP + alpha-D-Glucose <=> ADP + alpha-D-Glucose 6-phosphate (R01786, EC 2.7.1.2). Catalysed by glucokinase: glk (AWR26_07610).
2. alpha-D-Glucose 6-phosphate => D-Glucose 1-phosphate. D-Glucose 1-phosphate <=> alpha-D-Glucose 6-phosphate (R00959, EC 5.4.2.2). Catalysed by phosphoglucomutase: pgm (AWR26_17680).
3. D-Glucose 1-phosphate => UDP-glucose. UTP + D-Glucose 1-phosphate <=> Diphosphate + UDP-glucose (R00289, EC 2.7.7.9). Catalysed by UTP--glucose-1-phosphate uridylyltransferase: galU (AWR26_04390), galF (AWR26_08955), galU (AWR26_11690).

## GDP-Man biosynthesis, Fru-6P => GDP-Man (module M01000, complete in this genome)
1. D-Fructose 6-phosphate <=> D-Mannose 6-phosphate. D-Mannose 6-phosphate <=> D-Fructose 6-phosphate (R00772, EC 5.3.1.8). Catalysed by mannose-6-phosphate isomerase: manA (AWR26_13935).
2. D-Mannose 6-phosphate <=> D-Mannose 1-phosphate (R01818, EC 5.4.2.8). Catalysed by phosphomannomutase: cpsG (AWR26_08925), AWR26_09025.
3. D-Mannose 1-phosphate => GDP-mannose. GTP + D-Mannose 1-phosphate <=> Diphosphate + GDP-mannose (R00885, EC 2.7.7.13). Catalysed by mannose-1-phosphate guanylyltransferase: cpsB (AWR26_08920), AWR26_09020.

## UDP-Gal biosynthesis, Gal => UDP-Gal (module M00554, complete in this genome)
1. alpha-D-Galactose => alpha-D-Galactose 1-phosphate. ATP + alpha-D-Galactose <=> ADP + alpha-D-Galactose 1-phosphate (R01092, EC 2.7.1.6). Catalysed by galactokinase: galK (AWR26_17430).
2. alpha-D-Galactose 1-phosphate => UDP-alpha-D-galactose. UDP-glucose + alpha-D-Galactose 1-phosphate <=> D-Glucose 1-phosphate + UDP-alpha-D-galactose (R00955, EC 2.7.7.12). Catalysed by UDPglucose--hexose-1-phosphate uridylyltransferase: galT (AWR26_17425).

## GDP-L-Fuc biosynthesis, GDP-Man => GDP-L-Fuc (module M01016, complete in this genome)
1. GDP-mannose => GDP-4-dehydro-6-deoxy-D-mannose. GDP-mannose <=> GDP-4-dehydro-6-deoxy-D-mannose + H2O (R00888, EC 4.2.1.47). Catalysed by GDPmannose 4,6-dehydratase: gmd (AWR26_08900).
2. GDP-4-dehydro-6-deoxy-D-mannose => GDP-L-fucose. GDP-L-fucose + NADP+ <=> GDP-4-dehydro-6-deoxy-D-mannose + NADPH + H+ (R05692, EC 1.1.1.271). Catalysed by GDP-L-fucose synthase: AWR26_08905.

## UDP-ManNAcA biosynthesis, UDP-GlcNAc => UDP-ManNAcA (module M01014, complete in this genome)
1. UDP-N-acetyl-alpha-D-glucosamine <=> UDP-N-acetyl-D-mannosamine (R00420, EC 5.1.3.14). Catalysed by UDP-N-acetylglucosamine 2-epimerase (non-hydrolysing): wecB (AWR26_24245).
2. UDP-N-acetyl-D-mannosamine => UDP-N-acetyl-D-mannosaminouronate. UDP-N-acetyl-D-mannosamine + 2 NAD+ + H2O <=> UDP-N-acetyl-D-mannosaminouronate + 2 NADH + 2 H+ (R03317, EC 1.1.1.336). Catalysed by UDP-N-acetyl-D-mannosaminuronic acid dehydrogenase: wecC (AWR26_24240).

## GDP-DDmanHep biosynthesis, sedoheptulose-7P => GDP-DDmanHep (module M01028, partly present)
1. Sedoheptulose 7-phosphate <=> D-glycero-alpha-D-manno-Heptose 7-phosphate (R09769, EC 5.3.1.28). Catalysed by D-sedoheptulose 7-phosphate isomerase: lpcA.
2. D-glycero-alpha-D-manno-Heptose 7-phosphate => D-glycero-alpha-D-manno-Heptose 1,7-bisphosphate. Reaction R09770. No gene is listed for this step.
3. D-glycero-alpha-D-manno-Heptose 1,7-bisphosphate => D-glycero-alpha-D-manno-Heptose 1-phosphate. D-glycero-alpha-D-manno-Heptose 1,7-bisphosphate + H2O <=> D-glycero-alpha-D-manno-Heptose 1-phosphate + Orthophosphate (R09771, EC 3.1.3.83). Catalysed by D-glycero-D-manno-heptose 1,7-bisphosphate phosphatase: gmhB.
4. D-glycero-alpha-D-manno-Heptose 1-phosphate => GDP-D-glycero-alpha-D-manno-heptose. Reaction R09772. No gene is listed for this step.

## Further reactions
  1,6-Anhydro-N-acetyl-beta-muramate => N-Acetylmuramic acid 6-phosphate. ATP + 1,6-Anhydro-N-acetyl-beta-muramate + H2O <=> ADP + N-Acetylmuramic acid 6-phosphate (R12755, EC 2.7.1.170). Catalysed by anhydro-N-acetylmuramic acid kinase: anmK (AWR26_14070).
  UDP-glucuronate <=> UDP-D-galacturonate (R01385, EC 5.1.3.6). Catalysed by UDP-glucuronate 4-epimerase: AWR26_09080.
  UDP-glucose <=> UDP-alpha-D-galactose (R00291, EC 5.1.3.2). Catalysed by UDP-glucose 4-epimerase: galE (AWR26_17420).
  D-Glucose 1-phosphate => ADP-glucose. ATP + D-Glucose 1-phosphate <=> Diphosphate + ADP-glucose (R00948, EC 2.7.7.27). Catalysed by glucose-1-phosphate adenylyltransferase: glgC (AWR26_01645).
  alpha-D-Glucose 6-phosphate <=> D-Fructose 6-phosphate (R13199, EC 5.3.1.9). Catalysed by glucose-6-phosphate isomerase: pgi (AWR26_23805).
  D-Fructose => D-Fructose 6-phosphate. ATP + D-Fructose <=> ADP + D-Fructose 6-phosphate (R00760, EC 2.7.1.4). Catalysed by fructokinase: AWR26_04895, AWR26_05510, AWR26_05765, mak (AWR26_19580).

## Modules complete in this genome
  CMP-KDO biosynthesis, ribulose-5P => CMP-KDO (M00063)
  ADP-LDmanHep biosynthesis, sedoheptulose-7P => ADP-LDmanHep (M00064)
  UDP-Glc biosynthesis, Glc => UDP-Glc (M00549)
  Und-P-alpha-L-Ara4N biosynthesis, UDP-Glc => UDP-L-Ara4FN => Und-P-alpha-L-Ara4N (M00761)
  UDP-Gal biosynthesis, Gal => UDP-Gal (M00554)
  dTDP-L-Rha biosynthesis, Glc-1P => dTDP-L-Rha (M00793)
  UDP-GlcNAc biosynthesis, prokaryotes, Fru-6P => UDP-GlcNAc (M00909)
  UDP-MurNAc biosynthesis, Fru-6P => UDP-MurNAc (M00995)
  GDP-L-Fuc biosynthesis, GDP-Man => GDP-L-Fuc (M01016)
  UDP-GlcA/GalA biosynthesis, UDP-Glc => UDP-GlcA => UDP-GalA (M00999)
  UDP-ManNAcA biosynthesis, UDP-GlcNAc => UDP-ManNAcA (M01014)
  dTDP-D-Fuc4NAc biosynthesis, Glc-1P => dTDP-D-Fuc4NAc (M01025)
  GDP-Man biosynthesis, Fru-6P => GDP-Man (M01000)
